EMBL GEMs Bacteroides graminisolvens DSM 19988 JCM 15093: Glycine and Serine Metabolism
Organism: Bacteroides graminisolvens DSM 19988 JCM 15093
9 reactions and 8 genes.
The model file names no subsystems; reactions are grouped by the subsystem or pathway that their identifiers have in BiGG, VMH, KEGG or MetaCyc, so a group may be only a fragment of its pathway.

1. D-serine dehydrogenase (DSERDHr)
   NADP+ + D-Serine ⇌ 2-Aminomalonate semialdehyde + H+ + NADPH  (cytosol)
   Genes: WP_024996694.1

2. L-serine dehydrogenase (LSERDHr), EC 1.1.1.276
   NADP+ + L-Serine ⇌ 2-Aminomalonate semialdehyde + H+ + NADPH  (cytosol)
   Genes: WP_024996694.1

3. Glycerate kinase (GLYCK2), EC 2.7.1.31
   ATP + (R)-Glycerate → D-Glycerate 2-phosphate + ADP + H+  (cytosol)

4. Phosphoglycerate dehydrogenase (PGCD), EC 1.1.1.95
   3-Phospho-D-glycerate + NAD+ → 3-Phosphohydroxypyruvate + H+ + NADH  (cytosol)
   Genes: WP_024995680.1

5. Phosphoserine transaminase (PSERT), EC 2.6.1.52
   3-Phosphohydroxypyruvate + L-Glutamate → 2-Oxoglutarate + O-Phospho-L-serine  (cytosol)
   Genes: WP_024995681.1

6. Phosphoserine phosphatase (L-serine) (PSP_L), EC 3.1.3.3
   H2O + O-Phospho-L-serine → Phosphate + L-Serine  (cytosol)
   Genes: WP_024995605.1

7. Glycine hydroxymethyltransferase, reversible (GHMT2r), EC 2.1.2.1
   L-Serine + 5,6,7,8-Tetrahydrofolate ⇌ Glycine + H2O + 5,10-Methylenetetrahydrofolate  (cytosol)
   Genes: WP_027318239.1

8. Glycine C-acetyltransferase (GLYAT), EC 2.3.1.37
   Acetyl-CoA + Glycine ⇌ L-2-Amino-3-oxobutanoate + CoA  (cytosol)
   Genes: WP_024996120.1 or WP_024996973.1

9. L-serine deaminase (SERD_L), EC 4.3.1.19
   L-Serine → Ammonium + Pyruvate  (cytosol)
   Genes: WP_024996385.1

Genes: WP_024996694.1, WP_027318239.1, WP_024996120.1, WP_024996973.1, WP_024995680.1, WP_024995681.1, WP_024995605.1, WP_024996385.1